One subsystem of SRR9206423.asm1 (Gibbons-Lab/2021_microbiome_course_data), a genome-scale metabolic model of an organism or community that the file does not name: 8 reactions and 5 genes.
The model file names no subsystems; reactions are grouped by the subsystem or pathway that their identifiers have in BiGG, VMH, KEGG or MetaCyc, so a group may be only a fragment of its pathway.

reaction | equation | compartment | EC | gene rule | PMID
Acetate CoA ligase AMP-forming | Acetate + ATP → Acetyl adenylate + Diphosphate | cytosol | - | k141_118_76 | -
Acetyl adenylate CoA ligase AMP-forming | Acetyl adenylate + CoA ⇌ Acetyl-CoA + AMP | cytosol | - | k141_118_76 | -
Alpha-D-Glucose 1-epimerase | D-Glucose ⇌ Beta-D-Glucose | cytosol | - | - | -
ATP D-glucose 6-phosphotransferase | ATP + Beta-D-Glucose → ADP + Beta D glucose 6 phosphate + H+ | cytosol | - | k141_67_56 | -
Gluconokinase | ATP + D-Gluconate → 6-Phospho-D-gluconate + ADP + H+ | cytosol | - | k141_12_150 | -
Aldose 1-epimerase | Alpha D-glucose ⇌ D-Glucose | cytosol | 5.1.3.3 | k141_98_27 | -
Hexokinase (D-glucose:ATP) | ATP + D-Glucose → ADP + D-Glucose 6-phosphate + H+ | cytosol | - | k141_67_56 | -
Ribokinase reversible | ATP + D-Ribose → ADP + Alpha-D-Ribose 5-phosphate + H+ | cytosol | - | k141_129_44 | -

Subsystem: Carbohydrate Metabolism